Cardiolipin Biosynthesis CL(18:3(6Z,9Z,12Z)/18:3(9Z,12Z,15Z)/18:3(9Z,12Z,15Z)/20:1(13Z)) (SMP0082053, PW083069)

Organism: Arabidopsis thaliana
Category: Metabolite Pathway / Metabolic

Description
Cardiolipin (CL) is an important component of the inner mitochondrial membrane, and it is essential for the optimal function of numerous enzymes that are involved in mitochondrial energy metabolism (Wikipedia). Cardiolipin biosynthesis occurs mainly in the mitochondria. All membrane-localized enzymes are coloured dark green in the image. First, dihydroxyacetone phosphate (or glycerone phosphate) from glycolysis is used by the chloroplastic enzyme glycerol-3-phosphate dehydrogenase [NAD(+)] to synthesize sn-glycerol 3-phosphate. Second, the mitochondrial enzyme glycerol-3-phosphate acyltransferase esterifies an acyl-group to the sn-1 position of sn-glycerol 3-phosphate to form 1-acyl-sn-glycerol 3-phosphate (lysophosphatidic acid or LPA). Third, the enzyme 1-acyl-sn-glycerol-3-phosphate acyltransferase converts LPA into phosphatidic acid (PA or 1,2-diacyl-sn-glycerol 3-phosphate) by esterifying an acyl-group to the sn-2 position of the glycerol backbone. PA is then transferred to the inner mitochondrial membrane to continue cardiolipin synthesis. Fourth, magnesium-dependent phosphatidate cytidylyltransferase catalyzes the conversion of PA into CDP-diacylglycerol. Fifth, CDP-diacylglycerol--glycerol-3-phosphate 3-phosphatidyltransferase synthesizes phosphatidylglycerophosphate (PGP). Sixth, phosphatidylglycerophosphatase and protein-tyrosine phosphatase dephosphorylates PGP to form phosphatidylglycerol (PG). Last, cardiolipin synthase catalyzes the synthesis of cardiolipin by transferring a phosphatidyl group from a second CDP-diacylglycerol to PG. It requires a divalent metal cation cofactor.

Proteins
Cardiolipin synthase (CMP-forming), mitochondrial (CLS, Q93YW7); Phosphatidate cytidylyltransferase 1 (CDS1, O04928); 1-acyl-sn-glycerol-3-phosphate acyltransferase 3 (LPAT3, Q9SYC8); Putative dual specificity protein phosphatase DSP8 (AT2G35680, Q9ZQP1); glycerol-3-phosphate acyltransferase 1 (GPAT1, Q9SHJ5); CDP-diacylglycerol--glycerol-3-phosphate 3-phosphatidyltransferase 1, chloroplastic (PGP1, O80952); Glycerol-3-phosphate dehydrogenase [NAD(+)] 1, chloroplastic (DHAPRD, Q9SCX9)

Metabolites
CDP-DG(18:3(6Z,9Z,12Z)/18:3(9Z,12Z,15Z)); CDP-DG(18:3(9Z,12Z,15Z)/20:1(13Z)); CL(18:3(6Z,9Z,12Z)/18:3(9Z,12Z,15Z)/18:3(9Z,12Z,15Z)/20:1(13Z)); Coenzyme A; Cytidine monophosphate; Cytidine triphosphate; Dihydroxyacetone phosphate; Glycerol 3-phosphate; Hydrogen Ion; LPA(18:3(6Z,9Z,12Z)/0:0); NAD; NADH; PA(18:3(6Z,9Z,12Z)/18:3(9Z,12Z,15Z)); PG(18:3(6Z,9Z,12Z)/18:3(9Z,12Z,15Z)); PGP(18:3(6Z,9Z,12Z)/18:3(9Z,12Z,15Z)); Phosphate; Pyrophosphate; Water; alpha-Linolenoyl-CoA; gamma-Linolenoyl-CoA

Reactions and transport
1. NADH + Dihydroxyacetone phosphate + Hydrogen Ion => NAD + Glycerol 3-phosphate; catalyst: Glycerol-3-phosphate dehydrogenase [NAD(+)], chloroplastic (DHAPRD)
2. gamma-Linolenoyl-CoA + Glycerol 3-phosphate => Coenzyme A + LPA(18:3(6Z,9Z,12Z)/0:0); catalyst: glycerol-3-phosphate acyltransferase 1 (GPAT1)
3. alpha-Linolenoyl-CoA + LPA(18:3(6Z,9Z,12Z)/0:0) => Coenzyme A + PA(18:3(6Z,9Z,12Z)/18:3(9Z,12Z,15Z)); catalyst: 1-acyl-sn-glycerol-3-phosphate acyltransferase 3 (LPAT3)
4. Transport: PA(18:3(6Z,9Z,12Z)/18:3(9Z,12Z,15Z)) [Mitochondrial Outer Membrane] => PA(18:3(6Z,9Z,12Z)/18:3(9Z,12Z,15Z)) [Mitochondrial Inner Membrane]
5. Cytidine triphosphate + PA(18:3(6Z,9Z,12Z)/18:3(9Z,12Z,15Z)) => CDP-DG(18:3(6Z,9Z,12Z)/18:3(9Z,12Z,15Z)) + Pyrophosphate; catalyst: Phosphatidate cytidylyltransferase 1 (CDS1); EC 2.7.7.41
6. CDP-DG(18:3(6Z,9Z,12Z)/18:3(9Z,12Z,15Z)) + Glycerol 3-phosphate => Cytidine monophosphate + PGP(18:3(6Z,9Z,12Z)/18:3(9Z,12Z,15Z)); catalyst: CDP-diacylglycerol--glycerol-3-phosphate 3-phosphatidyltransferase 1, chloroplastic (PGP1); EC 2.7.8.5
7. Water + PGP(18:3(6Z,9Z,12Z)/18:3(9Z,12Z,15Z)) => PG(18:3(6Z,9Z,12Z)/18:3(9Z,12Z,15Z)) + Phosphate; catalyst: Putative dual specificity protein phosphatase DSP8 (AT2G35680)
8. PG(18:3(6Z,9Z,12Z)/18:3(9Z,12Z,15Z)) + CDP-DG(18:3(9Z,12Z,15Z)/20:1(13Z)) => CL(18:3(6Z,9Z,12Z)/18:3(9Z,12Z,15Z)/18:3(9Z,12Z,15Z)/20:1(13Z)) + Cytidine monophosphate; catalyst: Cardiolipin synthase (CMP-forming), mitochondrial (CLS)

Linked pathways
Glycolysis via Dihydroxyacetone phosphate

References
PMID 22409430, PMID 22303259, PMID 9628582, PMID 27862469, PMID 14593172, PMID 12897259, PMID 11130712, PMID 14993207, PMID 9085581, PMID 12068104, PMID 10617197